Glyoxylate and dicarboxylate metabolism in Ehrlichia chaffeensis str. Jax
Subsystem of 1249652.3 (emmamglass/PATHGENN), a genome-scale metabolic model of Ehrlichia chaffeensis str. Jax. It holds 3 reactions and 5 genes.
The model file names no subsystems; reactions are grouped by the subsystem or pathway that their identifiers have in BiGG, VMH, KEGG or MetaCyc, so a group may be only a fragment of its pathway.
Gene identifiers with a prefix, such as mym:A176_000558, appear to be sequence matches in KEGG and can belong to other species.

1. Aminomethyltransferase (rxn19763_c), EC 1.4.4.2, 1.8.1.4, 2.1.2.10
   NAD + Glycine + Tetrahydrofolate <=> NADH + CO2 + NH3 + 5-10-Methylenetetrahydrofolate  (cytosol)
   Genes: mym:A176_000558 or ech:ECH_0509 or ech:ECH_0992

2. Nad+ Oxidoreductase (rxn33328_c), EC 1.17.1.9, 1.2.1.2
   NAD + Formate => NADH + CO2  (cytosol)
   Genes: hyl:LPB072_06730

3. Phosphoglycolate Phosphatase, Glyoxysomal (rxn35247_c), EC 3.1.3.18
   2-Phosphoglycolate + H2O => Phosphate + Glycolate  (cytosol)
   Genes: ech:ECH_0332